EMBL GEMs Laribacter hongkongensis HLHK9: Aromatic Compound degradation
Organism: Laribacter hongkongensis HLHK9
3 reactions and 1 gene.
The model file names no subsystems; reactions are grouped by the subsystem or pathway that their identifiers have in BiGG, VMH, KEGG or MetaCyc, so a group may be only a fragment of its pathway.

1. Benzoylsuccinyl-CoA thiolase (BSCT)
   CoA + 4 H+ + O-Succinylbenzoyl-CoA <=> Succinyl-CoA + Benzoyl-CoA  (cytosol)

2. Succinyl:benzoate CoA transferase (SUCBZT1)
   4 H+ + Succinyl-CoA + Benzoate <=> Succinate + Benzoyl-CoA  (cytosol)
   Genes: WP_012695848.1

3. Succinyl:4-hydroxybenzoate CoA transferase (SUCBZT2)
   4-Hydroxybenzoate + Succinyl-CoA <=> Succinate + 4 hydroxybenoyl CoA  (cytosol)
   Genes: WP_012695848.1